Folate biosynthesis in Clostridium celatum
Subsystem of 36834.0 (lanl/friendlyNets), a genome-scale metabolic model of Clostridium celatum. It holds 13 reactions and 10 genes.
The model file names no subsystems; reactions are grouped by the subsystem or pathway that their identifiers have in BiGG, VMH, KEGG or MetaCyc, so a group may be only a fragment of its pathway.

- L-Glutamine + Chorismate <-> L-Glutamate + ADC in the cytosol. chorismate:L-glutamine aminotransferase (EC 2.6.1.85), encoded by MCE9654273.1 or MCE9654272.1.
- ATP + L-Glutamate + Dihydropteroate -> ADP + Phosphate + H+ + Dihydrofolate in the cytosol. 7,8-dihydropteroate:L-glutamate ligase (ADP-forming) (EC 6.3.2.12, 6.3.2.17), encoded by MCE9656310.1 and MCE9656310.1.
- ATP + L-Glutamate + Tetrahydrofolate -> THF-L-glutamate + ADP + Phosphate + H+ in the cytosol. Tetrahydrofolate:L-glutamate gamma-ligase (ADP-forming) (EC 6.3.2.17), encoded by MCE9656310.1.
- ADC -> Pyruvate + H+ + ABEE in the cytosol. 4-amino-4-deoxychorismate pyruvate-lyase (EC 4.1.3.38), encoded by MCE9654274.1.
- ABEE + 2-Amino-4-hydroxy-6-hydroxymethyl-7-8-dihydropteridinediphosphate -> PPi + H+ + Dihydropteroate in the cytosol. 2-amino-4-hydroxy-6-hydroxymethyl-7,8-dihydropteridine-diphosphate:4-aminobenzoate 2-amino-4-hydroxydihydropteridine-6-methenyltransferase (EC 2.5.1.15), encoded by MCE9654278.1 or MCE9654277.1.
- ABEE + 6-hydroxymethyl dihydropterin <-> H2O + Dihydropteroate in the cytosol. 2-amino-4-hydroxy-6-hydroxymethyl-7,8-dihydropteridine:4-aminobenzoate 2-amino-4-hydroxydihydropteridine-6-methenyltransferase (EC 2.5.1.15), encoded by MCE9654278.1 or MCE9654277.1.
- H2O + GTP -> Formamidopyrimidine nucleoside triphosphate in the cytosol. GTP 8,9-hydrolase (EC 3.5.4.16), encoded by MCE9654275.1.
- Formamidopyrimidine nucleoside triphosphate + H2O <-> 2,5-Diaminopyrimidine nucleoside triphosphate + Formate + H+ in the cytosol. formamidopyrimidine nucleoside triphosphate amidohydrolase (EC 3.5.4.16), encoded by MCE9654275.1.
- 2,5-Diaminopyrimidine nucleoside triphosphate <-> 2,5-Diamino-6-(5'-triphosphoryl-3',4'-trihydroxy-2'-oxopentyl)- amino-4-oxopyrimidine in the cytosol. 2,5-Diaminopyrimidine nucleoside triphosphate mutase (EC 3.5.4.16), encoded by MCE9655989.1 or MCE9654275.1.
- 2,5-Diamino-6-(5'-triphosphoryl-3',4'-trihydroxy-2'-oxopentyl)- amino-4-oxopyrimidine -> 7,8-Dihydroneopterin 3'-triphosphate + H2O in the cytosol. 2-Amino-4-hydroxy-6-(erythro-1,2,3-trihydroxypropyl) dihydropteridine triphosphate hydrolase (EC 3.5.4.16), encoded by MCE9653964.1 or MCE9654275.1.
- 3 H2O + 7,8-Dihydroneopterin 3'-triphosphate -> 3 Phosphate + 3 H+ + Dihydroneopterin in the cytosol. 2-Amino-4-hydroxy-6-(erythro-1,2,3-trihydroxypropyl) dihydropteridine triphosphate phosphohydrolase (alkaline optimum) (EC 3.1.3.1), encoded by MCE9654276.1.
- Dihydroneopterin <-> Glycolaldehyde + 6-hydroxymethyl dihydropterin in the cytosol. 2-amino-4-hydroxy-6-(D-erythro-1,2,3-trihydroxypropyl)-7,8-dihydropteridine glycolaldehyde-lyase (EC 4.1.2.25), encoded by MCE9654278.1.
- ATP + 6-hydroxymethyl dihydropterin -> AMP + H+ + 2-Amino-4-hydroxy-6-hydroxymethyl-7-8-dihydropteridinediphosphate in the cytosol. ATP:2-amino-4-hydroxy-6-hydroxymethyl-7,8-dihydropteridine 6'-pyrophosphotransferase (EC 2.7.6.3), encoded by MCE9654278.1.